L-alanine degradation I in an organism or community that the file does not name
Subsystem of CC (cumbof/muODE), a genome-scale metabolic model of an organism or community that the file does not name. It holds 6 reactions and 4 genes.

1. alanine racemase, EC 5.1.1.10, 5.1.1.1
   L-Alanine <-> D-Alanine  (cytosol)
   Genes: CP102277_1_1368 or CP102277_1_2793 or CP102277_1_2870 or CP102277_1_321
   KEGG R00401; MetaNetX MNXR95693

2. glutamine racemase, EC 5.1.1.10, 5.1.1.1
   L-Glutamine <-> D-Glutamine  (cytosol)
   Genes: CP102277_1_1368 or CP102277_1_2793 or CP102277_1_2870 or CP102277_1_321
   KEGG R00579; MetaNetX MNXR106589

3. serine racemase, EC 5.1.1.10, 5.1.1.1
   L-Serine <-> D-Serine  (cytosol)
   Genes: CP102277_1_1368 or CP102277_1_2793 or CP102277_1_2870 or CP102277_1_321
   KEGG R00589; MetaNetX MNXR104348

4. ornithine racemase, EC 5.1.1.10, 5.1.1.1
   Ornithine <-> D-Ornithine  (cytosol)
   Genes: CP102277_1_1368 or CP102277_1_2793 or CP102277_1_2870 or CP102277_1_321
   KEGG R00672; MetaNetX MNXR106636

5. 2-Amino-3-mercaptopropionic acid racemase, EC 5.1.1.10, 5.1.1.1
   L-Cysteine <-> D-Cysteine  (cytosol)
   Genes: CP102277_1_1368 or CP102277_1_2793 or CP102277_1_2870 or CP102277_1_321
   KEGG R00903; MetaNetX MNXR106740

6. amino-acid racemase, EC 5.1.1.10, 5.1.1.1
   L-Amino acid <-> D-Amino acid  (cytosol)
   Genes: CP102277_1_1368 or CP102277_1_2793 or CP102277_1_2870 or CP102277_1_321
   KEGG R01265; MetaNetX MNXR106895